Reactions with no subsystem in Escherichia coli (strain B / BL21-DE3) (part 4 of 6)
Subsystem of Path2Models BMID000000142338, a genome-scale metabolic model of Escherichia coli (strain B / BL21-DE3). It holds 871 reactions and 688 genes.

439. MNXR64045_i, EC 2.3.1.41
   a cis-delta5-C24:1-[acp] + a malonyl-[acp] <=> a cis-delta7-3-oxo-C26:1-[acp] + CO(2) + holo-[acyl-carrier protein]  (intracellular)
   Genes: MetaCyc_GIYE_1120_MONOMER or MetaCyc_GIYE_1124_MONOMER or MetaCyc_GIYE_2246_MONOMER

440. MNXR64052_i, EC 1.1.1.100
   H(+) + a cis-delta7-3-oxo-C26:1-[acp] + NADPH <=> a cis-delta7-3-hydroxyC26:1-[acp] + NADP(+)  (intracellular)
   Genes: MetaCyc_GIYE_1122_MONOMER

441. 12beta-hydroxysteroid:NADP+ 12-oxidoreductase (MNXR6898_i), EC 1.1.1.238
   H(+) + 3alpha,7alpha-dihydroxy-12-oxo-5beta-cholanate + NADPH <=> 3alpha,7alpha,12beta-trihydroxy-5beta-cholanate + NADP(+)  (intracellular)

442. MNXR19616_i, EC 1.1.1.100
   H(+) + NADPH + a 3-oxoacyl-[acp] <=> NADP(+) + a (3R)-3-hydroxyacyl-[acyl-carrier protein]  (intracellular)
   Genes: MetaCyc_GIYE_1122_MONOMER

443. MNXR19611_i, EC 4.2.1.59
   H2O + a trans-2-enoyl-[acyl-carrier protein] <=> a (3R)-3-hydroxyacyl-[acyl-carrier protein]  (intracellular)

444. MNXR23864_i, EC 1.1.1.100
   H(+) + NADPH + a 3-oxo-hexanoyl-[acp] <=> an (R)-3-hydroxyhexanoyl-[acp] + NADP(+)  (intracellular)
   Genes: MetaCyc_GIYE_1122_MONOMER

445. MNXR23865_i, EC 4.2.1.59
   H2O + a trans hex-2-enoyl-[acp] <=> an (R)-3-hydroxyhexanoyl-[acp]  (intracellular)

446. MNXR21512_i, EC 1.3.1.10
   H(+) + an enoylpimelyl-[acp] methyl ester + NADPH <=> a pimelyl-[acp] methyl ester + NADP(+)  (intracellular)
   Genes: MetaCyc_GIYE_1299_MONOMER

447. MNXR21513_i, EC 3.1.1.85
   H(+) + a pimelyl-[acp] + methanol <=> a pimelyl-[acp] methyl ester + H2O  (intracellular)
   Genes: MetaCyc_GIYE_3284_MONOMER

448. 3alpha,7alpha,12alpha-trihydroxy-5beta-cholanate:NADP+ 12-oxidoreductase (MNXR7088_i), EC 1.1.1.176
   H(+) + 3alpha,7alpha-dihydroxy-12-oxo-5beta-cholanate + NADPH <=> cholate + NADP(+)  (intracellular)

449. 3alpha,7alpha,12alpha-Trihydroxy-5beta-cholanate:NAD+ 7-oxidoreductase (MNXR6858_i), EC 1.1.1.159
   H(+) + NADH(2-) + 3alpha,12alpha-dihydroxy-7-oxo-5beta-cholanate <=> cholate + NAD(+)  (intracellular)
   Genes: MetaCyc_GIYE_1603_MONOMER

450. MNXR21502_i, EC 1.1.1.-
   H(+) + NADH(2-) + 3-dehydrocholate <=> cholate + NAD(+)  (intracellular)

451. MNXR22908_i, EC 1.1.1.1
   H(+) + NADH(2-) + 2-methylbutanal <=> 2-methylbutan-1-ol + NAD(+)  (intracellular)
   Genes: MetaCyc_GIYE_1469_MONOMER

452. Dihydrolipoamide:NAD+ oxidoreductase (MNXR55548_i), EC 1.8.1.4
   H(+) + NADH(2-) + lipoamide <=> (R)-dihydrolipoamide + NAD(+)  (intracellular)
   Genes: MetaCyc_GIYE_115_MONOMER

453. 3-methyl-2-oxobutanoate:NAD+ oxidoreductase (CoA-mehtylpropanoylating) (MNXR3956_i), EC 1.2.1.25
   CoA + 3-methyl-2-oxobutanoate + NAD(+) <=> NADH(2-) + CO(2) + isobutyryl-CoA  (intracellular)

454. MNXR63792_i, EC 2.3.1.41
   H(+) + a butyryl-[acp] + malonyl-CoA <=> CoA + CO(2) + a 3-oxo-hexanoyl-[acp]  (intracellular)
   Genes: MetaCyc_GIYE_1120_MONOMER or MetaCyc_GIYE_1124_MONOMER or MetaCyc_GIYE_2246_MONOMER

455. MNXR37880_i, EC 2.3.1.41
   CO(2) + a 3-oxo-hexanoyl-[acp] + holo-[acyl-carrier protein] <=> a butyryl-[acp] + a malonyl-[acp]  (intracellular)
   Genes: MetaCyc_GIYE_1120_MONOMER or MetaCyc_GIYE_1124_MONOMER or MetaCyc_GIYE_2246_MONOMER

456. MNXR23948_i, EC 1.3.1.9
   H(+) + NADH(2-) + a crotonyl-[acp] <=> a butyryl-[acp] + NAD(+)  (intracellular)
   Genes: MetaCyc_GIYE_1299_MONOMER

457. MNXR22552_i, EC 1.1.1.-
   NADH(2-) + CO(2) + D-ribulose 5-phosphate(2-) <=> 6-phosphonatooxy-D-gluconate + NAD(+)  (intracellular)

458. MNXR23950_i, EC 1.3.1.9
   H(+) + NADH(2-) + a trans oct-2-enoyl-[acp] <=> an octanoyl-[acp] + NAD(+)  (intracellular)
   Genes: MetaCyc_GIYE_1299_MONOMER

459. galactitol-1-phosphate:NAD+ oxidoreductase (MNXR9751_i), EC 1.1.1.251
   H(+) + NADH(2-) + L-tagatofuranose 6-phosphate(2-) <=> galactitol 1-phosphate + NAD(+)  (intracellular)
   Genes: MetaCyc_GIYE_2016_MONOMER

460. MNXR22689_i, EC 1.1.1.1
   H(+) + NADH(2-) + 3-indoleglycolaldehyde <=> NAD(+) + indole-3-glycol  (intracellular)
   Genes: MetaCyc_GIYE_1469_MONOMER

461. NADH:trimethylamine-N-oxide oxidoreductase (MNXR7315_i), EC 1.6.6.9, 1.7.2.3
   H2O + trimethylamine + NAD(+) <=> 2 H(+) + NADH(2-) + trimethylamine N-oxide  (intracellular)
   Genes: MetaCyc_GIYE_1032_MONOMER or MetaCyc_GIYE_1859_MONOMER or MetaCyc_GIYE_1860_MONOMER

462. MNXR22345_i, EC 1.1.1.35
   H(+) + NADH(2-) + 3-[(3aS,4S,5R,7aS)-5-hydroxy-7a-methyl-1-oxo-octahydro-1H-inden-4-yl]-3-oxopropanoyl-CoA <=> NAD(+) + 3-[(3aS,4S,5R,7aS)-5-hydroxy-7a-methyl-1-oxo-octahydro-1H-inden-4-yl]-3-hydroxypropanoyl-CoA  (intracellular)

463. MNXR22344_i, EC 4.2.1.-
   H2O + (2E)-3-[(3aS,4S,5R,7aS)-5-hydroxy-7a-methyl-1-oxo-octahydro-1H-inden-4-yl]prop-2-enoyl-CoA <=> 3-[(3aS,4S,5R,7aS)-5-hydroxy-7a-methyl-1-oxo-octahydro-1H-inden-4-yl]-3-hydroxypropanoyl-CoA  (intracellular)

464. 4-(phosphonooxy)threonine:NAD oxidoreductase (MNXR16307_i), EC 1.1.1.262
   NADH(2-) + 3-ammonio-2-oxopropyl phosphate(1-) + CO(2) <=> 4-(phosphonooxy)-L-threonine + NAD(+)  (intracellular)
   Genes: MetaCyc_GIYE_56_MONOMER

465. FADH2:NAD+ oxidoreductase (MNXR55357_i), EC 1.5.1.37, 1.5.1.45
   2 H(+) + NADH(2-) + FAD <=> H(+) + FADH2 + NAD(+)  (intracellular)
   Genes: MetaCyc_GIYE_4276_MONOMER

466. MNXR23949_i, EC 1.3.1.9
   H(+) + NADH(2-) + a trans hex-2-enoyl-[acp] <=> a hexanoyl-[acp] + NAD(+)  (intracellular)
   Genes: MetaCyc_GIYE_1299_MONOMER

467. 3-Methylbutanol:NAD(P) oxidoreductase (MNXR16261_i), EC 1.1.1.1, 1.1.1.265
   H(+) + NADH(2-) + 3-methylbutanal <=> isoamylol + NAD(+)  (intracellular)
   Genes: MetaCyc_GIYE_1469_MONOMER

468. MNXR21503_i
   H(+) + NADH(2-) + 3-dehydrocholate <=> isocholate + NAD(+)  (intracellular)

469. MNXR22320_i, EC 1.1.1.35
   H(+) + NADH(2-) + 3,24-dioxocholest-4-en-26-oyl-CoA <=> NAD(+) + 24-hydroxy-3-oxocholest-4-en-26-oyl-CoA  (intracellular)

470. MNXR22319_i, EC 4.2.1.-
   H2O + 3-oxocholest-4,24-dien-26-oyl-CoA <=> 24-hydroxy-3-oxocholest-4-en-26-oyl-CoA  (intracellular)

471. MNXR26379_i, EC 1.17.1.4
   2 H(+) + NADH(2-) + urate <=> 9H-xanthine + H2O + NAD(+)  (intracellular)
   Genes: MetaCyc_GIYE_2719_MONOMER or MetaCyc_GIYE_2734_MONOMER

472. MNXR62793_i, EC 1.1.1.-
   H(+) + NADH(2-) + furfural <=> furfuryl alcohol + NAD(+)  (intracellular)
   Genes: MetaCyc_GIYE_1469_MONOMER

473. MNXR64215_i, EC 1.1.1.-
   H2O + 2 NAD(+) + UDP-N-acetyl-alpha-D-mannosamine <=> 3 H(+) + 2 NADH(2-) + UDP-N-acetyl-beta-D-mannosaminouronate  (intracellular)
   Genes: MetaCyc_GIYE_3692_MONOMER

474. MNXR56888_i, EC 2.4.1.180
   H(+) + UDP + beta-D-ManNAcA-(1->4)-alpha-D-GlcNAc-1-diphospho-ditrans,octacis-undecaprenol <=> N-acetyl-D-glucosaminyldiphospho-ditrans,octacis-undecaprenol + UDP-N-acetyl-beta-D-mannosaminouronate  (intracellular)
   Genes: MetaCyc_GIYE_3700_MONOMER

475. UDP-N-acetyl-D-glucosamine:undecaprenyl-phosphate N-acetyl-D-glucosamine phosphotransferase (MNXR39721_i), EC 2.7.8.33
   UDP-N-acetyl-alpha-D-glucosamine(2-) + ditrans,octacis-undecaprenyl phosphate <=> N-acetyl-D-glucosaminyldiphospho-ditrans,octacis-undecaprenol + UMP(2-)  (intracellular)
   Genes: MetaCyc_GIYE_3689_MONOMER

476. MNXR64216_i, EC 3.6.1.45
   H2O + UDP-sugar <=> 2 H(+) + alpha-D-hexose 1-phosphate(2-) + UMP(2-)  (intracellular)
   Genes: MetaCyc_GIYE_439_MONOMER

477. MNXR62269_i, EC 2.7.8.-
   UDP-N-acetylmuramoyl-L-alanyl-D-glutamyl-6-carboxy-L-lysyl-D-alanyl-D-alanine + trans,octacis-decaprenyl phosphate <=> N-acetylmuramoyl-pentapeptide-diphospho-decaprenol + UMP(2-)  (intracellular)
   Genes: MetaCyc_GIYE_88_MONOMER

478. MNXR62270_i, EC 2.4.1.227
   H(+) + N-acetylglucosamine--N-acetylmuramyl-(pentapeptide) pyrophosphoryl-decaprenol + UDP <=> N-acetylmuramoyl-pentapeptide-diphospho-decaprenol + UDP-N-acetyl-alpha-D-glucosamine(2-)  (intracellular)
   Genes: MetaCyc_GIYE_91_MONOMER

479. MNXR62354_i, EC 2.4.1.227
   H(+) + N-acetylmuramoyl-L-alanyl-D-glutamyl-L-lysyl-D-alanine-diphosphoundecaprenyl-N-acetylglucosamine + UDP <=> N-acetylmuramoyl-L-alanyl-γ-D-glutamyl-L-lysyl- D-alanyl-diphosphoundecaprenol + UDP-N-acetyl-alpha-D-glucosamine(2-)  (intracellular)
   Genes: MetaCyc_GIYE_91_MONOMER

480. MNXR37391_i, EC 2.7.8.13
   ditrans,octacis-undecaprenyl phosphate + UDP-N-acetylmuramoyl-L-alanyl-γ-D-glutamyl-L-lysyl-D-alanine <=> N-acetylmuramoyl-L-alanyl-γ-D-glutamyl-L-lysyl- D-alanyl-diphosphoundecaprenol + UMP(2-)  (intracellular)
   Genes: MetaCyc_GIYE_88_MONOMER

481. MNXR36198_i, EC 2.7.8.13
   UDP-N-acetylmuramoyl-L-alanyl-gamma-D-glutamyl-L-lysyl-D-alanyl-D-alanine(3-) + ditrans,octacis-undecaprenyl phosphate <=> undecaprenyldiphosphonato-N-acetylmuramoyl-L-alanyl-D-gamma-glutamyl-L-lysyl-D-alanyl-D-alanine + UMP(2-)  (intracellular)
   Genes: MetaCyc_GIYE_88_MONOMER

482. MNXR14429_i, EC 3.1.3.2, 3.6.1.29, 3.6.1.5
   H(+) + 2 H(+) + UMP(2-) + 2 phosphate <=> UTP (3-) + 2 H2O  (intracellular)

483. MNXR24870_i, EC 2.7.7.59
   diphosphate(3-) + a uridylylated PII protein <=> a PII protein + UTP (3-)  (intracellular)
   Genes: MetaCyc_GIYE_165_MONOMER

484. MNXR9877_i, EC 3.6.1.18, 3.6.1.22, 3.6.1.9
   2 H(+) + AMP + NMNH <=> NADH(2-) + H2O  (intracellular)
   Genes: MetaCyc_GIYE_3917_MONOMER

485. MNXR52433_i, EC 1.7.2.3
   H2O + trimethylamine + a menaquinone <=> H(+) + a menaquinol + trimethylamine N-oxide  (intracellular)
   Genes: MetaCyc_GIYE_3422_MONOMER

486. MNXR62553_i, EC 1.7.5.2
   H2O + dinitrogen oxide + a menaquinone <=> 2 nitric oxide + a menaquinol  (intracellular)
   Genes: MetaCyc_GIYE_2577_MONOMER

487. MNXR52452_i, EC 1.1.5.4
   a menaquinol + oxaloacetate <=> a menaquinone + (S)-malate  (intracellular)
   Genes: MetaCyc_GIYE_2135_MONOMER

488. MNXR52112_i, EC 1.3.5.4
   succinate(2-) + a menaquinone <=> a menaquinol + fumarate(2-)  (intracellular)
   Genes: MetaCyc_GIYE_4075_MONOMER

489. MNXR63934_i, EC 1.3.5.3
   protoporphyrinogen(2-) + 3 a menaquinone <=> 3 a menaquinol + Protoporphyrin  (intracellular)
   Genes: MetaCyc_GIYE_3772_MONOMER

490. MNXR63898_i, EC 1.12.99.6
   2 H(+) + H2 + a menaquinone <=> 2 H(+) + a menaquinol  (intracellular)
   Genes: MetaCyc_GIYE_2883_MONOMER

491. MNXR55084_i, EC 1.4.3.-, 1.4.3.16
   H(+) + succinate(2-) + Iminoaspartate <=> L-aspartate(1-) + fumarate(2-)  (intracellular)
   Genes: MetaCyc_GIYE_2475_MONOMER

492. MNXR36924_i, EC 3.4.13.21
   an L-amino acid + L-aspartate(1-) <=> a dipetide with aspartate at N-terminal + H2O  (intracellular)
   Genes: MetaCyc_GIYE_3941_MONOMER

493. MNXR20784_i, EC 6.3.4.5
   H(+) + canavaninosuccinate + diphosphate(3-) + AMP <=> O-ureidohomoserine + ATP + L-aspartate(1-)  (intracellular)
   Genes: MetaCyc_GIYE_3050_MONOMER

494. MNXR23556_i, EC 2.1.3.-
   carbamoyl phosphate(2-) + L-canaline <=> O-ureidohomoserine + phosphate  (intracellular)
   Genes: MetaCyc_GIYE_4172_MONOMER

495. MNXR22505_i, EC 4.3.2.1
   L-canavanine + fumarate(2-) <=> canavaninosuccinate  (intracellular)
   Genes: MetaCyc_GIYE_3881_MONOMER

496. MNXR62017_i, EC 2.3.1.39
   H(+) + holo-[acyl-carrier protein] + malonyl-CoA <=> CoA + a malonyl-[acp]  (intracellular)
   Genes: MetaCyc_GIYE_1121_MONOMER

497. MNXR37790_i
   a 3-oxo-petroslinoyl-[acp] + CO(2) + holo-[acyl-carrier protein] <=> a Δ4-hexadecenoyl-[acp] + a malonyl-[acp]  (intracellular)

498. MNXR64038_i, EC 2.3.1.41
   a cis-docos-3-enoyl-[acp] + a malonyl-[acp] <=> a cis-delta5-3-oxo-C24:1-[acp] + CO(2) + holo-[acyl-carrier protein]  (intracellular)
   Genes: MetaCyc_GIYE_1120_MONOMER or MetaCyc_GIYE_1124_MONOMER or MetaCyc_GIYE_2246_MONOMER

499. MNXR37931_i
   a cis-Δ3-decenoyl-[acp] + a malonyl-[acp] <=> a 3-oxo-cis-Δ5-dodecenoyl-[acp] + CO(2) + holo-[acyl-carrier protein]  (intracellular)
   Genes: MetaCyc_GIYE_2246_MONOMER

500. MNXR24130_i, EC 1.1.1.100
   H(+) + a 3-oxo-cis-Δ5-dodecenoyl-[acp] + NADPH <=> a 3R-hydroxy cis Δ5-dodecenoyl-[acp] + NADP(+)  (intracellular)
   Genes: MetaCyc_GIYE_1122_MONOMER

501. MNXR24131_i, EC 4.2.1.59
   a trans-Δ3-cis-Δ5-dodecenoyl-[acp] + H2O <=> a 3R-hydroxy cis Δ5-dodecenoyl-[acp]  (intracellular)
   Genes: MetaCyc_GIYE_989_MONOMER

502. MNXR22990_i, EC 1.3.1.34
   H(+) + NADPH + a trans-2,trans-4-dienoyl-CoA <=> a trans-2-enoyl-CoA + NADP(+)  (intracellular)
   Genes: MetaCyc_GIYE_2961_MONOMER

503. MNXR20332_i, EC 5.3.3.8
   a cis-3-enoyl-CoA <=> a trans-2-enoyl-CoA  (intracellular)
   Genes: MetaCyc_GIYE_3768_MONOMER

504. MNXR61857_i, EC 1.3.8.-
   an oxidized electron-transfer flavoprotein + a 2,3,4-saturated fatty acyl CoA <=> a reduced electron-transfer flavoprotein + a trans-2-enoyl-CoA  (intracellular)
   Genes: MetaCyc_GIYE_223_MONOMER or MetaCyc_GIYE_1680_MONOMER

505. MNXR20180_i, EC 1.3.8.1
   crotonoyl-CoA(4-) + a reduced electron-transfer flavoprotein <=> an oxidized electron-transfer flavoprotein + butanoyl-CoA  (intracellular)

506. MNXR36760_i, EC 1.3.8.5
   an oxidized electron-transfer flavoprotein + 2-methylbutanoyl-CoA <=> a reduced electron-transfer flavoprotein + 2-methylbut-2-enoyl-CoA  (intracellular)

507. MNXR63858_i, EC 1.3.8.4
   an oxidized electron-transfer flavoprotein + isovaleryl-CoA <=> a reduced electron-transfer flavoprotein + 3-methylcrotonyl-CoA  (intracellular)
   Genes: MetaCyc_GIYE_4106_MONOMER

508. MNXR62459_i, EC 1.3.8.7
   an oxidized electron-transfer flavoprotein + a medium-chain 2,3,4-saturated fatty acyl CoA <=> a reduced electron-transfer flavoprotein + a medium-chain trans-2,3-dehydroacyl-CoA  (intracellular)
   Genes: MetaCyc_GIYE_223_MONOMER or MetaCyc_GIYE_1680_MONOMER

509. MNXR64025_i, EC 1.1.1.100
   H(+) + a cis,cis-delta17,35-3-oxo-C54:2-[acp] + NADPH <=> a cis,cis-delta17,35-3-hydroxyC54:2-[acp] + NADP(+)  (intracellular)
   Genes: MetaCyc_GIYE_1122_MONOMER

510. MNXR64073_i, EC 1.1.1.100
   H(+) + a cis,cis-delta9,27-3-oxo-C46:2-[acp] + NADPH <=> a cis,cis-delta9,27-3-hydroxyC46:2-[acp] + NADP(+)  (intracellular)
   Genes: MetaCyc_GIYE_1122_MONOMER

511. MNXR64091_i, EC 1.1.1.100
   H(+) + a cis,cis-delta19,31-3-oxo-C50:2-[acp] + NADPH <=> a cis,cis-delta19,31-3-hydroxyC50:2-[acp] + NADP(+)  (intracellular)
   Genes: MetaCyc_GIYE_1122_MONOMER

512. MNXR23861_i, EC 1.1.1.100
   H(+) + NADPH + an acetoacetyl-[acp] <=> NADP(+) + a (R)-3-hydroxybutanoyl-[acp]  (intracellular)
   Genes: MetaCyc_GIYE_1122_MONOMER

513. MNXR20006_i, EC 4.2.1.59
   H2O + a crotonyl-[acp] <=> a (R)-3-hydroxybutanoyl-[acp]  (intracellular)

514. MNXR22954_i, EC 1.3.1.34
   H(+) + NADP(+) + a trans-3-enoyl-CoA <=> a 2-trans-4-cis-dienoyl-CoA + NADPH  (intracellular)
   Genes: MetaCyc_GIYE_2961_MONOMER

515. MNXR62742_i, EC 1.1.1.100
   H(+) + NADPH + a 3-oxo-docosapentaenoyl [acp] <=> NADP(+) + 3R-hydroxy-docosapentaenoyl [acp]  (intracellular)
   Genes: MetaCyc_GIYE_1122_MONOMER

516. MNXR24132_i, EC 1.3.1.10
   H(+) + a trans-Δ3-cis-Δ5-dodecenoyl-[acp] + NADPH <=> a cis-Δ5-dodecenoyl-[acp] + NADP(+)  (intracellular)
   Genes: MetaCyc_GIYE_1299_MONOMER

517. MNXR37315_i, EC 2.3.1.41
   a 3-oxo-cis-Δ7-tetradecenoyl-[acp] + CO(2) + holo-[acyl-carrier protein] <=> a cis-Δ5-dodecenoyl-[acp] + a malonyl-[acp]  (intracellular)
   Genes: MetaCyc_GIYE_1120_MONOMER or MetaCyc_GIYE_1124_MONOMER or MetaCyc_GIYE_2246_MONOMER

518. MNXR64034_i, EC 2.3.1.41
   a cis-delta11-C30:1-[acp] + a malonyl-[acp] <=> a cis-delta13-3-oxo-C32:1-[acp] + CO(2) + holo-[acyl-carrier protein]  (intracellular)
   Genes: MetaCyc_GIYE_1120_MONOMER or MetaCyc_GIYE_1124_MONOMER or MetaCyc_GIYE_2246_MONOMER

519. MNXR64033_i, EC 2.3.1.41
   a cis-delta7-C26:1-[acp] + a malonyl-[acp] <=> a cis-delta9-3-oxo-C28:1-[acp] + CO(2) + holo-[acyl-carrier protein]  (intracellular)
   Genes: MetaCyc_GIYE_1120_MONOMER or MetaCyc_GIYE_1124_MONOMER or MetaCyc_GIYE_2246_MONOMER

520. MNXR37887_i, EC 3.1.2.14
   H2O + a palmitoyl-[acp] <=> H(+) + palmitate + holo-[acyl-carrier protein]  (intracellular)

521. MNXR64020_i, EC 2.3.1.41
   a cis-delta11-3-oxo-C30:1-[acp] + CO(2) + holo-[acyl-carrier protein] <=> a cis-delta9-C28:1-[acp] + a malonyl-[acp]  (intracellular)
   Genes: MetaCyc_GIYE_1120_MONOMER or MetaCyc_GIYE_1124_MONOMER or MetaCyc_GIYE_2246_MONOMER

522. MNXR38007_i, EC 2.3.1.51
   1-palmitoyl-sn-glycerol 3-phosphate + a palmitoyl-[acp] <=> dipalmitoyl phosphatidate + holo-[acyl-carrier protein]  (intracellular)
   Genes: MetaCyc_GIYE_2900_MONOMER

523. MNXR22144_i, EC 3.1.1.32
   H2O + 1-palmitoyl-2-linoleoyl-phosphatidylcholine <=> H(+) + palmitate + 2-18:2(9Z,12Z)-lysophosphatidylcholine  (intracellular)
   Genes: MetaCyc_GIYE_3731_MONOMER

524. R03758 (MNXR731_i), EC 1.1.1.103
   2 H(+) + L-2-amino-3-oxobutanoate <=> ammonioacetone + CO(2)  (intracellular)

525. MNXR63219_i
   H(+) + a 2(R)-hydroperoxy fatty acid <=> CO(2) + H2O + fatty aldehyde  (intracellular)

526. MNXR20389_i, EC 1.4.4.2
   glycine + a [glycine-cleavage complex H protein] N6-lipoyl-L-lysine <=> a [glycine-cleavage complex H protein] N6-aminomethyldihydrolipoyl-L-lysine + CO(2)  (intracellular)
   Genes: MetaCyc_GIYE_2756_MONOMER

527. MNXR62057_i, EC 4.1.1.8
   H(+) + oxalyl-CoA(5-) <=> CO(2) + formyl-CoA  (intracellular)
   Genes: MetaCyc_GIYE_2282_MONOMER

528. MNXR63855_i, EC 2.8.3.16
   formate + oxalyl-CoA(5-) <=> oxalate(2-) + formyl-CoA  (intracellular)
   Genes: MetaCyc_GIYE_2283_MONOMER

529. MNXR62056_i, EC 2.8.3.2
   succinate(2-) + oxalyl-CoA(5-) <=> oxalate(2-) + succinyl-CoA  (intracellular)

530. MNXR64187_i, EC 6.2.1.5
   ADP + phosphate + succinyl-CoA <=> CoA + succinate(2-) + ATP  (intracellular)
   Genes: MetaCyc_GIYE_687_MONOMER or MetaCyc_GIYE_688_MONOMER

531. MNXR64155_i, EC 2.8.3.5
   acetoacetate + succinyl-CoA <=> succinate(2-) + acetoacetyl-CoA  (intracellular)

532. MNXR62034_i, EC 3.7.1.14
   H2O + (2Z,4E)-2-hydroxy-6-oxonona-2,4-diene-1,9-dioate <=> H(+) + succinate(2-) + 2-Hydroxy-2,4-pentadienoate  (intracellular)
   Genes: MetaCyc_GIYE_311_MONOMER

533. MNXR64196_i, EC 2.3.1.117
   H2O + (S)-2,3,4,5-tetrahydrodipicolinate(2-) + succinyl-CoA <=> CoA + L-2-succinylamino-6-oxoheptanedioate(3-)  (intracellular)
   Genes: MetaCyc_GIYE_164_MONOMER

534. MNXR61879_i, EC 2.3.1.109
   H(+) + CoA + N(2)-(3-carboxylatopropionyl)-L-arginine(1-) <=> L-argininium(1+) + succinyl-CoA  (intracellular)
   Genes: MetaCyc_GIYE_1732_MONOMER

535. MNXR63343_i, EC 2.3.1.109
   H(+) + N(2)-succinyl-L-ornithinate(1-) + CoA <=> L-ornithinium(1+) + succinyl-CoA  (intracellular)
   Genes: MetaCyc_GIYE_1732_MONOMER

536. L-Ornithine:2-oxo-acid aminotransferase (MNXR14790_i), EC 2.6.1.13
   L-ornithinium(1+) + a 2-oxocarboxylate <=> L-glutamic 5-semialdehyde zwitterion + an L-amino acid  (intracellular)
   Genes: MetaCyc_GIYE_2953_MONOMER

537. MNXR61739_i, EC 3.4.11.1, 3.4.11.14, 3.4.11.16, 3.4.11.9, 3.4.16.5, 3.4.17.1, 3.4.17.18, 3.4.17.19
   H2O + a peptide <=> an L-amino acid + a peptide  (intracellular)
   Genes: MetaCyc_GIYE_216_MONOMER or MetaCyc_GIYE_4178_MONOMER or MetaCyc_GIYE_2761_MONOMER

538. MNXR36926_i, EC 3.4.13.9
   L-proline + an L-amino acid <=> a dipeptide with proline at carboxy terminal + H2O  (intracellular)
   Genes: MetaCyc_GIYE_239_MONOMER or MetaCyc_GIYE_3769_MONOMER

539. N-Methyl-L-amino-acid:oxygen oxidoreductase (demethylating) (MNXR14763_i), EC 1.5.3.2
   hydrogen peroxide + an L-amino acid + formaldehyde <=> N-methyl-L-amino acid + H2O + dioxygen  (intracellular)
   Genes: MetaCyc_GIYE_1088_MONOMER

540. MNXR3652_i, EC 1.5.3.2
   H2O + N(alpha)-methyl-L-tryptophan zwitterion + dioxygen <=> hydrogen peroxide + formaldehyde + L-tryptophan zwitterion  (intracellular)
   Genes: MetaCyc_GIYE_1088_MONOMER

541. MNXR24167_i
   2 H(+) + menadione + 2 superoxide <=> menadiol + 2 dioxygen  (intracellular)
   Genes: MetaCyc_GIYE_2911_MONOMER

542. MNXR62001_i, EC 1.10.3.2
   2 H2O + 4 semiquinone <=> dioxygen + 4 benzenediol  (intracellular)
   Genes: MetaCyc_GIYE_122_MONOMER

543. superoxide:superoxide oxidoreductase (MNXR4893_i), EC 1.15.1.1
   2 H(+) + 2 superoxide <=> hydrogen peroxide + dioxygen  (intracellular)
   Genes: MetaCyc_GIYE_1631_MONOMER or MetaCyc_GIYE_1641_MONOMER or MetaCyc_GIYE_3830_MONOMER

544. MNXR62428_i, EC 1.10.3.-
   2 H(+) + dioxygen + 2 3-[(8Z,11E,13Z)-pentadeca-8,11,13-trien-1-yl] )catechol <=> 8'-(3,4-dihydroxy-5-alkenyl)phenyl-3-[9'E,11'E-pentadecatrienyl]catechol + 2 H2O  (intracellular)
   Genes: MetaCyc_GIYE_122_MONOMER

545. MNXR63548_i, EC 1.14.14.9
   H(+) + H2O + (3,4-dihydroxyphenyl)acetate + FAD <=> H(+) + FADH2 + dioxygen + 4-hydroxyphenylacetate  (intracellular)
   Genes: MetaCyc_GIYE_4277_MONOMER

546. MNXR21625_i, EC 1.10.3.-
   2 H(+) + dimeric urushiol peroxide <=> dioxygen + 2 3-[(8Z,11E,13Z)-pentadeca-8,11,13-trien-1-yl] )catechol  (intracellular)
   Genes: MetaCyc_GIYE_122_MONOMER

547. (S)-2-Hydroxy-acid:oxygen 2-oxidoreductase (MNXR14788_i), EC 1.1.3.15
   hydrogen peroxide + a 2-oxocarboxylate <=> a (2S)-2-hydroxycarboxylate + dioxygen  (intracellular)
   Genes: MetaCyc_GIYE_2858_MONOMER

548. MNXR61452_i, EC 1.13.11.16
   H(+) + (2Z,4E)-2-hydroxy-6-oxonona-2,4-diene-1,9-dioate <=> dioxygen + 3-(2,3-dihydroxyphenyl)propanoate  (intracellular)
   Genes: MetaCyc_GIYE_310_MONOMER

549. MNXR22215_i
   2 Fe(2+) + 2 dioxygen <=> 2 Fe(3+) + 2 superoxide  (intracellular)

550. MNXR62621_i
   H(+) + Fe(2+) + hydrogen peroxide <=> Fe(3+) + H2O + hydroxyl  (intracellular)

551. MNXR62371_i
   H(+) + 8-oxo-GTP <=> GTP + hydroxyl  (intracellular)

552. MNXR62372_i
   H(+) + 8-oxo-dGTP <=> dGTP(3-) + hydroxyl  (intracellular)

553. MNXR24366_i
   H2O + dGTP(3-) + an oxidized flavodoxin <=> a reduced flavodoxin + GTP  (intracellular)
   Genes: MetaCyc_GIYE_4158_MONOMER

554. MNXR24365_i
   H2O + dATP + an oxidized flavodoxin <=> ATP + a reduced flavodoxin  (intracellular)
   Genes: MetaCyc_GIYE_4158_MONOMER

555. MNXR61741_i, EC 3.4.11.-, 3.4.11.13, 3.4.11.22, 3.4.11.23
   H2O + protein polypeptide chain <=> an L-amino acid + a peptide  (intracellular)
   Genes: MetaCyc_GIYE_216_MONOMER or MetaCyc_GIYE_2422_MONOMER

556. MNXR61746_i, EC 3.4.11.4
   H2O + tripeptide <=> an L-amino acid + dipeptide  (intracellular)
   Genes: MetaCyc_GIYE_1158_MONOMER

557. amino-acid racemase (MNXR14764_i), EC 5.1.1.10
   an L-amino acid <=> a D-amino acid  (intracellular)
   Genes: MetaCyc_GIYE_3253_MONOMER

558. MNXR61958_i, EC 2.3.2.2
   5-L-glutamyl amino acid + a peptide <=> a (5-L-glutamyl)-L-peptide + an L-amino acid  (intracellular)
   Genes: MetaCyc_GIYE_3316_MONOMER

559. MNXR61756_i, EC 3.4.14.2, 3.4.14.4, 3.4.15.1, 3.4.15.4, 3.4.15.5
   H2O + oligopeptide <=> a peptide + dipeptide  (intracellular)
   Genes: MetaCyc_GIYE_1528_MONOMER

560. MNXR61783_i, EC 3.4.21.83, 3.4.24.16, 3.4.24.70
   oligopeptide <=> a peptide  (intracellular)
   Genes: MetaCyc_GIYE_1751_MONOMER or MetaCyc_GIYE_1832_MONOMER or MetaCyc_GIYE_2686_MONOMER or MetaCyc_GIYE_3037_MONOMER or MetaCyc_GIYE_3367_MONOMER

561. MNXR61744_i, EC 3.4.11.18
   H2O + a protein with N-terminal methionine <=> L-methionine zwitterion + a peptide  (intracellular)
   Genes: MetaCyc_GIYE_166_MONOMER

562. MNXR61474_i, EC 1.8.4.12
   thioredoxin + a protein-L-methionine-(R)-S-oxide <=> thioredoxin disulfide + H2O + L-methionine zwitterion  (intracellular)
   Genes: MetaCyc_GIYE_1763_MONOMER

563. RXN-8669
   L-methionine zwitterion + thioredoxin disulfide + H2O <=> L-methionine (S)-S-oxide zwitterion + thioredoxin  (intracellular)
   Genes: MetaCyc_GIYE_4142_MONOMER

564. MNXR63596_i, EC 1.8.4.11
   thioredoxin + a protein-L-methionine-(S)-S-oxide <=> thioredoxin disulfide + H2O + L-methionine zwitterion  (intracellular)
   Genes: MetaCyc_GIYE_4142_MONOMER

565. MNXR24120_i, EC 2.4.99.17
   2 H(+) + an epoxyqueuosine34 in tRNA + adenine + L-methionine zwitterion <=> a 7-aminomethyl-7-deazaguanosine34 in tRNA + S-adenosyl-L-methionine  (intracellular)
   Genes: MetaCyc_GIYE_361_MONOMER

566. MNXR63854_i, EC 2.4.2.29
   7-ammoniomethyl-7-deazaguanine + a guanine34 in tRNA <=> a 7-aminomethyl-7-deazaguanosine34 in tRNA + guanine  (intracellular)
   Genes: MetaCyc_GIYE_361_MONOMER or MetaCyc_GIYE_362_MONOMER

567. MNXR24172_i, EC 3.2.2.1
   H2O + guanosine <=> aldehydo-D-ribose + guanine  (intracellular)

568. MNXR24255_i
   beta-D-ribose <=> aldehydo-D-ribose  (intracellular)

569. MNXR20082_i, EC 3.2.2.7
   H2O + adenosine <=> adenine + aldehydo-D-ribose  (intracellular)
   Genes: MetaCyc_GIYE_34_MONOMER

570. MNXR62118_i, EC 2.7.1.15
   H(+) + ADP + D-ribose 5-phosphate <=> aldehydo-D-ribose + ATP  (intracellular)
   Genes: MetaCyc_GIYE_3659_MONOMER

571. MNXR6175_i, EC 3.2.2.3
   H2O + uridine <=> uracil + aldehydo-D-ribose  (intracellular)
   Genes: MetaCyc_GIYE_2088_MONOMER

572. MNXR24137_i, EC 3.2.2.27
   uracil + an AP(apurinic or apyrimidinic) site created by glycosylic bond cleavage <=> a DNA with uracil  (intracellular)
   Genes: MetaCyc_GIYE_2481_MONOMER

573. MNXR21687_i, EC 2.4.2.1
   5'-deoxy-5'-fluoroadenosine + phosphate <=> 5-fluoro-5-deoxy-D-ribose-1-phosphate + adenine  (intracellular)
   Genes: MetaCyc_GIYE_4318_MONOMER

574. ATP:3'-dephospho-CoA 5-triphosphoribosyltransferase (MNXR55961_i), EC 2.7.8.25
   adenine + 2'-(5''-triphosphoribosyl)-3'-dephospho-CoA <=> ATP + 3'-dephospho-CoA(2-)  (intracellular)
   Genes: MetaCyc_GIYE_574_MONOMER

575. MNXR21667_i, EC 2.4.2.1
   5'-chloro-5'-deoxyadenosine + phosphate <=> 5-chloro-5-deoxyribose 1-phosphate + adenine  (intracellular)
   Genes: MetaCyc_GIYE_4318_MONOMER

576. MNXR62085_i, EC 2.4.2.29
   H(+) + queuine + a guanine34 in tRNA <=> guanine + queuosine at position 34 of a tRNA  (intracellular)
   Genes: MetaCyc_GIYE_361_MONOMER or MetaCyc_GIYE_362_MONOMER

577. MNXR49556_i
   an epoxyqueuosine34 in tRNA <=> queuosine at position 34 of a tRNA  (intracellular)
   Genes: MetaCyc_GIYE_4085_MONOMER

578. MNXR57386_i, EC 2.1.1.171
   H(+) + N2-methylguanine966 in 16S rRNA + S-adenosyl-L-homocysteine <=> guanine966 in 16S rRNA + S-adenosyl-L-methionine  (intracellular)
   Genes: MetaCyc_GIYE_4304_MONOMER

579. MNXR4115_i, EC 2.1.1.130
   H(+) + precorrin-3A(7-) + S-adenosyl-L-homocysteine <=> S-adenosyl-L-methionine + precorrin-2(7-)  (intracellular)

580. MNXR6043_i, EC 2.1.1.107
   S-adenosyl-L-homocysteine + precorrin-2(7-) <=> S-adenosyl-L-methionine + precorrin-1(8-)  (intracellular)
   Genes: MetaCyc_GIYE_3239_MONOMER or MetaCyc_GIYE_3709_MONOMER

581. S-adenosyl-L-methionine:uroporphyrinogen-III C-methyltransferase (MNXR5475_i), EC 2.1.1.107
   H(+) + S-adenosyl-L-homocysteine + precorrin-1(8-) <=> S-adenosyl-L-methionine + uroporphyrinogen III(8-)  (intracellular)
   Genes: MetaCyc_GIYE_3239_MONOMER or MetaCyc_GIYE_3709_MONOMER

582. MNXR62389_i, EC 2.1.1.197
   S-adenosyl-L-homocysteine + malonyl-CoA methyl ester <=> S-adenosyl-L-methionine + malonyl-CoA  (intracellular)
   Genes: MetaCyc_GIYE_780_MONOMER

583. MNXR57399_i, EC 2.1.1.189
   H(+) + 5-methyluracil747 in 23S rRNA + S-adenosyl-L-homocysteine <=> uracil747 in 23S rRNA + S-adenosyl-L-methionine  (intracellular)
   Genes: MetaCyc_GIYE_894_MONOMER

584. MNXR23718_i, EC 2.1.1.64
   H(+) + ubiquinol-7 + S-adenosyl-L-homocysteine <=> S-adenosyl-L-methionine + 3-demethylubiquinol-7  (intracellular)
   Genes: MetaCyc_GIYE_2156_MONOMER

585. MNXR24845_i, EC 2.1.1.33
   S-adenosyl-L-homocysteine + N7-methylguanine46 in tRNA <=> guanine46 in tRNA + S-adenosyl-L-methionine  (intracellular)
   Genes: MetaCyc_GIYE_2811_MONOMER

586. MNXR57541_i, EC 2.1.1.221
   H(+) + S-adenosyl-L-homocysteine + N1-methylguanine9 in tRNA <=> guanine9 in tRNA + S-adenosyl-L-methionine  (intracellular)
   Genes: MetaCyc_GIYE_2507_MONOMER

587. R02961 (MNXR19359_i), EC 2.1.1.72
   H(+) + DNA-6-Methyl-Amino-Purines + S-adenosyl-L-homocysteine <=> DNA-Adenines + S-adenosyl-L-methionine  (intracellular)
   Genes: MetaCyc_GIYE_3259_MONOMER or MetaCyc_GIYE_4270_MONOMER

588. MNXR57540_i, EC 2.1.1.228
   H(+) + S-adenosyl-L-homocysteine + N1-methylguanine37 in tRNA <=> guanine37 in tRNA + S-adenosyl-L-methionine  (intracellular)
   Genes: MetaCyc_GIYE_2507_MONOMER

589. MNXR24116_i
   H(+) + S-adenosyl-L-homocysteine + a [protein]-N5-methyl-L-glutamine <=> S-adenosyl-L-methionine + a [protein]-L-glutamine  (intracellular)
   Genes: MetaCyc_GIYE_2253_MONOMER

590. MNXR57397_i, EC 2.1.1.187
   H(+) + N1-methylguanine745 in 23S rRNA + S-adenosyl-L-homocysteine <=> guanine745 in 23S rRNA + S-adenosyl-L-methionine  (intracellular)
   Genes: MetaCyc_GIYE_1808_MONOMER

591. MNXR1632_i, EC 2.1.1.64
   H(+) + S-adenosyl-L-homocysteine + ubiquinol-8 <=> S-adenosyl-L-methionine + 3-demethylubiquinol-8  (intracellular)

592. S-adenosyl-L-methionine:fluoride adenosyltransferase (MNXR8095_i), EC 2.5.1.63
   5'-deoxy-5'-fluoroadenosine + L-methionine zwitterion <=> S-adenosyl-L-methionine + fluoride  (intracellular)